1382924.3 (emmamglass/Bacterial_Pathogens_GENRE_Database): Pyrimidine metabolism
Organism: Helicobacter pylori oki422
48 reactions and 52 genes.
The model file names no subsystems; reactions are grouped by the subsystem or pathway that their identifiers have in BiGG, VMH, KEGG or MetaCyc, so a group may be only a fragment of its pathway.
Identifiers like hpyb:HPOKI102_00025 are KEGG genes, often of other species, which seem to stand in for this genome's matching genes.

1. ODCase, EC 4.1.1.23
   Orotidylic acid + H+ -> UMP + CO2  (cytosol)
   Genes: hpyb:HPOKI102_00025

2. Rxnqt-4150, EC 3.1.3.5
   H2O + UMP -> Phosphate + Uridine  (cytosol)
   Genes: hpyb:HPOKI102_04860 or tnr:Thena_1171

3. Cytidine Deaminase, EC 3.5.4.5
   Cytidine + H2O + H+ <-> Uridine + NH3  (cytosol)
   Genes: dau:Daud_2046

4. Ump Kinase, EC 2.7.4.14, 2.7.4.22, 2.7.4.4
   ATP + H+ + UMP <-> UDP + ADP  (cytosol)
   Genes: hpy:HP0777

5. UTP:RNA uridylyltransferase, EC 2.7.7.48, 2.7.7.52, 2.7.7.6
   PPi -> UTP  (cytosol)
   Genes: hpyf:HPOKI422_06885 or hpyf:HPOKI422_06340 or heo:C694_03985

6. CTP synthase, EC 6.3.4.2
   H2O + ATP + L-Glutamine + UTP -> ADP + Phosphate + L-Glutamate + CTP + 2 H+  (cytosol)
   Genes: hhm:BN341_18130 or hpyb:HPOKI102_02025

7. ATP:CDP phosphotransferase, EC 2.7.4.6
   ATP + CDP <-> ADP + CTP  (cytosol)
   Genes: hpyb:HPOKI102_01285

8. CTP aminohydrolase, EC 3.5.4.13
   H2O + CTP + H+ <-> NH3 + UTP  (cytosol)
   Genes: hen:HPSNT_05360

9. Utp:Ammonia Ligase (Adp-Forming), EC 6.3.4.2
   ATP + NH3 + UTP -> ADP + Phosphate + CTP + 2 H+  (cytosol)
   Genes: hhm:BN341_18130 or hpyb:HPOKI102_02025

10. ATP:UDP phosphotransferase, EC 2.7.4.6
   ATP + UDP <-> ADP + UTP  (cytosol)
   Genes: hpyb:HPOKI102_01285

11. Ctp:Rna Cytidylyltransferase (Dna-Directed), EC 2.7.7.48, 2.7.7.6
   PPi -> CTP  (cytosol)
   Genes: hpyf:HPOKI422_06885 or hpyf:HPOKI422_06340 or heo:C694_03985

12. 5'-Nucleotidase (Dcmp), EC 3.1.3.-, 3.1.3.5
   dCMP + H2O -> Deoxycytidine + Phosphate  (cytosol)
   Genes: hsd:SD1D_2073 or hpyb:HPOKI102_04860 or tnr:Thena_1171

13. Deoxycytidine aminohydrolase, EC 3.5.4.14, 3.5.4.5
   H2O + H+ + Deoxycytidine <-> NH3 + Deoxyuridine  (cytosol)
   Genes: dau:Daud_2046

14. deoxyuridine:orthophosphate 2-deoxy-D-ribosyltransferase, EC 2.4.2.1, 2.4.2.23, 2.4.2.3
   Phosphate + Deoxyuridine <-> Uracil + deoxyribose-1-phosphate  (cytosol)
   Genes: grl:LPB144_01320 or hpyb:HPOKI102_06220

15. Deoxycytidine Triphosphate:Dna Deoxynucleotidyltransferase (Dna-Directed), EC 2.7.7.7
   PPi -> dCTP  (cytosol)
   Genes: hpyf:HPOKI422_07410 or rgn:RGna_12450 or sta:STHERM_c22350 or hpyc:HPOKI112_07450 or hpyo:HPOK113_1187 or got:AXE85_05415 or hpyb:HPOKI102_04515 or hpyf:HPOKI422_07885 or hpyf:HPOKI422_03450 or hpyf:HPOKI422_02420 or hpyc:HPOKI112_06635 or ncn:BZZ01_21415 or rub:GBA63_16850

16. Dcdp Phosphotransferase, EC 2.7.4.6
   ATP + dCDP <-> ADP + dCTP  (cytosol)
   Genes: hpyb:HPOKI102_01285

17. Dctp Deaminase, EC 3.5.4.13
   H2O + H+ + dCTP <-> NH3 + dUTP  (cytosol)
   Genes: hen:HPSNT_05360

18. Dutp Pyrophosphatase, EC 3.6.1.19, 3.6.1.23
   dUTP + H2O -> dUMP + PPi + 2 H+  (cytosol)
   Genes: hhm:BN341_17700 or hpyb:HPOKI102_02715

19. 5'-Nucleotidase (Dump), EC 3.1.3.5
   H2O + dUMP -> Deoxyuridine + Phosphate  (cytosol)
   Genes: hsd:SD1D_2073 or hpyb:HPOKI102_04860 or tnr:Thena_1171

20. ATP:dUMP phosphotransferase, EC 2.7.4.4, 2.7.4.9
   ATP + H+ + dUMP <-> ADP + dUDP  (cytosol)
   Genes: hpyb:HPOKI102_07450

21. 2'-Deoxyuridine 5'-diphosphate:oxidized-thioredoxin, EC 1.17.4.1
   UDP + trdrd <-> dUDP + H2O + trdox  (cytosol)
   Genes: hpyc:HPOKI112_05750 or hpyf:HPOKI422_03625

22. Dudp Phosphotransferase, EC 2.7.4.6
   ATP + dUDP <-> ADP + dUTP  (cytosol)
   Genes: hpyb:HPOKI102_01285

23. Thioredoxin Reductase (Nadph), EC 1.6.4.5, 1.8.1.9
   trdox + NADPH + H+ <-> trdrd + NADP  (cytosol)
   Genes: mhad:B586_16720 or hpyb:HPOKI102_02915 or tsh:Tsac_0928 or hpyo:HPOK113_1124

24. 2'-Deoxycytidine diphosphate:oxidized-thioredoxin 2'-oxidoreductase, EC 1.17.4.1
   CDP + trdrd <-> dCDP + H2O + trdox  (cytosol)
   Genes: hpyc:HPOKI112_05750 or hpyf:HPOKI422_03625

25. 5,10-Methylenetetrahydrofolate,Nadph:Dump C-Methyltransferase, EC 2.1.1.148
   5-10-Methylenetetrahydrofolate + dUMP + FADH2 <-> FAD + Tetrahydrofolate + dTMP  (cytosol)
   Genes: hpyb:HPOKI102_07760

26. 5'-nucleotidase (dTMP), EC 3.1.3.35, 3.1.3.5
   dTMP + H2O -> Thymidine + Phosphate  (cytosol)
   Genes: hsd:SD1D_2073 or hpyb:HPOKI102_04860 or tnr:Thena_1171

27. Thymidylate Kinase, EC 2.7.4.12, 2.7.4.13, 2.7.4.9
   ATP + H+ + dTMP <-> dTDP + ADP  (cytosol)
   Genes: hpyb:HPOKI102_07450

28. Dtdp Phosphotransferase, EC 2.7.4.6
   ATP + dTDP <-> ADP + TTP  (cytosol)
   Genes: hpyb:HPOKI102_01285

29. Deoxythymidine Triphosphate:Dna Deoxynucleotidyltransferase (Dna-Directed), EC 2.7.7.7
   PPi -> TTP  (cytosol)
   Genes: hpyf:HPOKI422_07410 or rgn:RGna_12450 or sta:STHERM_c22350 or hpyc:HPOKI112_07450 or hpyo:HPOK113_1187 or got:AXE85_05415 or hpyb:HPOKI102_04515 or hpyf:HPOKI422_07885 or hpyf:HPOKI422_03450 or hpyf:HPOKI422_02420 or hpyc:HPOKI112_06635 or ncn:BZZ01_21415 or rub:GBA63_16850

30. Cytidine-5'-Monophosphate Phosphohydrolase, EC 3.1.3.5, 3.1.3.91
   CMP + H2O -> Phosphate + Cytidine  (cytosol)
   Genes: hpyb:HPOKI102_04860 or tnr:Thena_1171

31. 2',3'-Cyclic UMP 3'-nucleotidohydrolase, EC 3.1.4.16
   2',3'-Cyclic UMP + H2O <-> 3'-UMP + H+  (cytosol)
   Genes: hpyb:HPOKI102_00820

32. 3'-nucleotidase (3'-UMP), EC 3.1.3.6
   H2O + 3'-UMP -> Phosphate + Uridine  (cytosol)
   Genes: hpyb:HPOKI102_00820

33. 2',3'-Cyclic CMP 3'-nucleotidohydrolase, EC 3.1.4.16
   2',3'-Cyclic CMP + H2O <-> 3'-CMP + H+  (cytosol)
   Genes: hpyb:HPOKI102_00820

34. 3'-nucleotidase (3'-cMP), EC 3.1.3.6
   H2O + 3'-CMP -> Phosphate + Cytidine  (cytosol)
   Genes: hpyb:HPOKI102_00820

35. CARBPSYN-RXN, EC 6.3.5.5
   H2O + 2 ATP + L-Glutamine + H2CO3 -> 2 ADP + Phosphate + L-Glutamate + 2 H+ + Carbamoylphosphate  (cytosol)
   Genes: hpyf:HPOKI422_06590 or hpyf:HPOKI422_04815 or haxi:HAALTHF_04080n

36. ASPCARBTRANS-RXN, EC 2.1.3.2
   L-Aspartate + Carbamoylphosphate -> Phosphate + H+ + N-Carbamoyl-L-aspartate  (cytosol)
   Genes: hpyc:HPOKI112_02105

37. Dihydroorotase, EC 3.5.2.3
   N-Carbamoyl-L-aspartate + H+ <-> S-Dihydroorotate + H2O  (cytosol)
   Genes: hpyf:HPOKI422_04110 or hpyc:HPOKI112_01620

38. (S)-dihydroorotate:quinone oxidoreductase, EC 1.3.5.2
   Chinone + S-Dihydroorotate <-> Orotate + Quinol  (cytosol)
   Genes: hpyb:HPOKI102_02485

39. OPRT, EC 2.4.2.10
   PPi + H+ + Orotidylic acid <-> PRPP + Orotate  (cytosol)
   Genes: hpyb:HPOKI102_06670

40. Polyribonucleotide:Phosphate Uridylyltransferase, EC 2.7.7.8
   Phosphate -> UDP  (cytosol)
   Genes: hpyf:HPOKI422_06455

41. Polyribonucleotide:Phosphate Cytidylyltransferase, EC 2.7.7.8
   Phosphate -> CDP  (cytosol)
   Genes: hpyf:HPOKI422_06455

42. Atp:2'-Deoxy-5-Hydroxymethylcytidine-5'-Diphosphate Phosphotransferase, EC 2.7.4.6
   2'-Deoxy-5-hydroxymethylcytidine-5'-diphosphate + ATP <-> 2'-Deoxy-5-hydroxymethylcytidine-5'-triphosphate + ADP  (cytosol)
   Genes: hpyb:HPOKI102_01285

43. 3-Hydroxypropionate:Nadp+ Oxidoreductase, EC 1.1.1.-, 1.1.1.298
   Hydracrylic acid + NADP <-> 3-Oxopropanoate + NADPH + H+  (cytosol)
   Genes: hpyb:HPOKI102_05755

44. 5-Methylcytosine aminohydrolase, EC 3.5.4.1
   5-Methylcytosine + H2O + H+ <-> Thymine + NH3  (cytosol)
   Genes: loki:Lokiarch_40350

45. Cytosine aminohydrolase, EC 3.5.4.1
   Cytosine + H2O + H+ -> NH3 + Uracil  (cytosol)
   Genes: loki:Lokiarch_40350

46. R09982
   (2Z)-3-aminoprop-2-enoate -> (2Z)-3-aminoprop-2-eneperoxoic acid  (cytosol)
   Genes: alw:FOB21_15250

47. Beta-ureidopropionase, EC 3.5.1.6
   3-Ureidopropanoate + H2O + 2 H+ -> CO2 + NH3 + beta-Alanine  (cytosol)
   Genes: sulc:CVO_06135

48. 3-Ureidoisobutyrate amidohydrolase, EC 3.5.1.6
   3-Ureidoisobutyrate + H2O + 2 H+ -> L-3-Amino-isobutyrate + CO2 + NH3  (cytosol)
   Genes: sulc:CVO_06135